Aliivibrio_sp_A24_bc68_testmultiplegenomes (TheMEMOLab/SalmonMicrobialGenomeAtlas_SMGA): Phenylalanine metabolism
Organism: an organism or community that the file does not name
12 reactions and 17 genes.

reaction | equation | compartment | EC | gene rule | PMID
L-Arogenate hydro-lyase | L-Arogenate + H+ → CO2 + H2O + L-phenylalanine | cytosol | 4.2.1.51, 4.2.1.91 | Aliivibrio_sp._A24_bc68__testmultiplegenomes.RAST.CDS.1495 | -
Phenylalanine Transaminase | 2-Oxoglutarate + L-phenylalanine ⇌ L-glutamate + keto-phenylpyruvate | cytosol | 2.6.1.1, 2.6.1.5, 2.6.1.57 | Aliivibrio_sp._A24_bc68__testmultiplegenomes.RAST.CDS.1809 or (Aliivibrio_sp._A24_bc68__testmultiplegenomes.RAST.CDS.2832 or Aliivibrio_sp._A24_bc68__testmultiplegenomes.RAST.CDS.1196 or Aliivibrio_sp._A24_bc68__testmultiplegenomes.RAST.CDS.566) | -
3-deoxy-D-arabino-heptulosonate 7-phosphate synthetase | D-Erythrose 4-phosphate + H2O + Phosphoenolpyruvate → 2-Dehydro-3-deoxy-D-arabino-heptonate 7-phosphate + phosphate | cytosol | 2.5.1.54 | Aliivibrio_sp._A24_bc68__testmultiplegenomes.RAST.CDS.2297 or Aliivibrio_sp._A24_bc68__testmultiplegenomes.RAST.CDS.2972 or Aliivibrio_sp._A24_bc68__testmultiplegenomes.RAST.CDS.1565 | -
3-dehydroquinate synthase | 2-Dehydro-3-deoxy-D-arabino-heptonate 7-phosphate → 3-Dehydroquinate + phosphate | cytosol | 4.2.3.4 | Aliivibrio_sp._A24_bc68__testmultiplegenomes.RAST.CDS.327 | -
3-dehydroquinate dehydratase, irreversible | 3-Dehydroquinate → 3-Dehydroshikimate + H2O | cytosol | 4.2.1.10 | Aliivibrio_sp._A24_bc68__testmultiplegenomes.RAST.CDS.242 | -
shikimate dehydrogenase | 3-Dehydroshikimate + H+ + NADPH ⇌ NADP+ + Shikimate | cytosol | 1.1.1.25, 1.1.1.282 | Aliivibrio_sp._A24_bc68__testmultiplegenomes.RAST.CDS.105 | -
shikimate kinase | ATP + Shikimate → ADP + H+ + Shikimate 5-phosphate | cytosol | 2.7.1.71 | Aliivibrio_sp._A24_bc68__testmultiplegenomes.RAST.CDS.326 | -
3-phosphoshikimate 1-carboxyvinyltransferase | Phosphoenolpyruvate + Shikimate 5-phosphate ⇌ 5-O-(1-Carboxyvinyl)-3-phosphoshikimate + phosphate | cytosol | 2.5.1.19 | Aliivibrio_sp._A24_bc68__testmultiplegenomes.RAST.CDS.2296 or Aliivibrio_sp._A24_bc68__testmultiplegenomes.RAST.CDS.851 | -
chorismate synthase | 5-O-(1-Carboxyvinyl)-3-phosphoshikimate → chorismate + phosphate | cytosol | 4.2.3.5 | Aliivibrio_sp._A24_bc68__testmultiplegenomes.RAST.CDS.805 | -
chorismate mutase | chorismate → Prephenate | cytosol | 5.4.99.5 | (Aliivibrio_sp._A24_bc68__testmultiplegenomes.RAST.CDS.2289 or Aliivibrio_sp._A24_bc68__testmultiplegenomes.RAST.CDS.2296) or (Aliivibrio_sp._A24_bc68__testmultiplegenomes.RAST.CDS.2289 or Aliivibrio_sp._A24_bc68__testmultiplegenomes.RAST.CDS.1495) | -
prephenate dehydratase | H+ + Prephenate → CO2 + H2O + keto-phenylpyruvate | cytosol | 4.2.1.51, 4.2.1.91 | (Aliivibrio_sp._A24_bc68__testmultiplegenomes.RAST.CDS.2289 or Aliivibrio_sp._A24_bc68__testmultiplegenomes.RAST.CDS.2296) or (Aliivibrio_sp._A24_bc68__testmultiplegenomes.RAST.CDS.1495 or Aliivibrio_sp._A24_bc68__testmultiplegenomes.RAST.CDS.2289) | -
2-oxopent-4-enoate hydratase | H2O + 2-Oxopent-4-enoate → 4-Hydroxy-2-oxopentanoate | cytosol | 4.2.1.80 | Aliivibrio_sp._A24_bc68__testmultiplegenomes.RAST.CDS.1770 | -